One subsystem of FSW8-bin-1_model_KBase_model (celawson87/reverseEcology), a genome-scale metabolic model of an organism or community that the file does not name: 11 reactions and 10 genes.
The model file names no subsystems; reactions are grouped by the subsystem or pathway that their identifiers have in BiGG, VMH, KEGG or MetaCyc, so a group may be only a fragment of its pathway.

1. Uroporphyrinogen I carboxy-lyase, EC 4.1.1.37
   4 H+ + UroporphyrinogenI <=> 4 CO2 + CoproporphyrinogenI  (cytosol_0)
   Genes: FSW8-bin-1.genome.CDS.2507

2. L-Glutamate:tRNA(Glu) ligase (AMP-forming), EC 6.1.1.17, 6.1.1.24
   ATP + L-Glutamate + tRNA-Glu => PPi + AMP + H+ + L-Glutamyl-tRNA-Glu  (cytosol_0)
   Genes: FSW8-bin-1.genome.CDS.2058

3. 5 aminolevulinate hydro lyase adding 5 aminolevulinate and cyclizing porphobilinogen forming, EC 4.2.1.24
   2 5-Aminolevulinate => 2 H2O + H+ + Porphobilinogen  (cytosol_0)
   Genes: FSW8-bin-1.genome.CDS.2484

4. porphobilinogen 4 2 carboxyethyl 3 carboxymethylpyrrol 2 ylmethyltransferase hydrolysing, EC 2.5.1.61, 4.3.1.8
   H2O + 4 Porphobilinogen => 4 NH3 + Hydroxymethylbilane  (cytosol_0)
   Genes: FSW8-bin-1.genome.CDS.2482

5. (S)-4-Amino-5-oxopentanoate 4,5-aminomutase, EC 5.4.3.8
   5-Aminolevulinate <=> L-Glutamate1-semialdehyde  (cytosol_0)
   Genes: FSW8-bin-1.genome.CDS.2897

6. cobalt precorrin 5A acylhydrolase, EC 3.7.1.12
   H2O + Cobalt-precorrin 5 <=> Acetaldehyde + Cobalt-precorrin 5B  (cytosol_0)
   Genes: FSW8-bin-1.genome.CDS.2465

7. Uroporphyrinogen-III carboxy-lyase, EC 4.1.1.37
   4 H+ + UroporphyrinogenIII <=> 4 CO2 + CoproporphyrinogenIII  (cytosol_0)
   Genes: FSW8-bin-1.genome.CDS.2507

8. Coproporphyrinogen:oxygen oxidoreductase(decarboxylating), EC 1.3.3.3
   O2 + 2 H+ + CoproporphyrinogenIII <=> 2 H2O + 2 CO2 + ProtoporphyrinogenIX  (cytosol_0)
   Genes: FSW8-bin-1.genome.CDS.1813

9. Protoporphyrinogen-IX:oxygen oxidoreductase, EC 1.3.3.4
   3 O2 + 2 ProtoporphyrinogenIX <=> 6 H2O + 2 Protoporphyrin  (cytosol_0)
   Genes: FSW8-bin-1.genome.CDS.2505

10. protoheme ferro lyase protoporphyrin forming, EC 4.99.1.1
   Protoporphyrin + Fe2+ <=> Heme + 2 H+  (cytosol_0)
   Genes: FSW8-bin-1.genome.CDS.2506

11. protoheme IX farnesyltransferase, EC 2.5.1.-
   H2O + Heme + Farnesyldiphosphate <=> PPi + H+ + hemeO  (cytosol_0)
   Genes: FSW8-bin-1.genome.CDS.2272

Genes: FSW8-bin-1.genome.CDS.2507, FSW8-bin-1.genome.CDS.2482, FSW8-bin-1.genome.CDS.2058, FSW8-bin-1.genome.CDS.2484, FSW8-bin-1.genome.CDS.2897, FSW8-bin-1.genome.CDS.2272, FSW8-bin-1.genome.CDS.2465, FSW8-bin-1.genome.CDS.1813, FSW8-bin-1.genome.CDS.2505, FSW8-bin-1.genome.CDS.2506

Subsystem: Porphyrin and chlorophyll metabolism